KBase model GCF_000013105.1: Valine, leucine and isoleucine degradation
Organism: Moorella thermoacetica ATCC 39073
4 reactions and 2 genes.
The model file names no subsystems; reactions are grouped by the subsystem or pathway that their identifiers have in BiGG, VMH, KEGG or MetaCyc, so a group may be only a fragment of its pathway.

1. L-Isoleucine:2-oxoglutarate aminotransferase, EC 2.6.1.42
   2-Oxoglutarate + L-Isoleucine <-> L-Glutamate + 3MOP  (cytosol)
   Genes: Moth_2260
   KEGG R02199

2. L-Valine:2-oxoglutarate aminotransferase, EC 2.6.1.42, 2.6.1.6
   2-Oxoglutarate + L-Valine <-> L-Glutamate + 3-Methyl-2-oxobutanoate  (cytosol)
   Genes: Moth_2260
   KEGG R01214

3. L-Leucine:2-oxoglutarate aminotransferase, EC 2.6.1.42, 2.6.1.6, 2.6.1.67
   2-Oxoglutarate + L-Leucine <-> L-Glutamate + 4MOP  (cytosol)
   Genes: Moth_2260
   KEGG R01090

4. acetyl-CoA:propanoyl-CoA 2-C-acetyltransferase, EC 2.3.1.16, 2.3.1.9
   Acetyl-CoA + Propionyl-CoA <-> CoA + 2-Methylacetoacetyl-CoA  (cytosol)
   Genes: Moth_1260
   KEGG R00927

Genes: Moth_2260, Moth_1260